Butanoate metabolism in an organism or community that the file does not name
Subsystem of Lactococcus_2 (cgj-tang/MAMBO_MCMC_run), a genome-scale metabolic model of an organism or community that the file does not name. It holds 3 reactions and 4 genes.
The model file names no subsystems; reactions are grouped by the subsystem or pathway that their identifiers have in BiGG, VMH, KEGG or MetaCyc, so a group may be only a fragment of its pathway.

reaction | equation | compartment | EC | gene rule | PMID
Acetoacetate:CoA ligase (AMP-forming) | ATP + CoA + H+ + Acetoacetate -> PPi + AMP + Acetoacetyl-CoA | cytosol_0 | 6.2.1.16 | ((kb|g.613.peg.1064) or (kb|g.613.peg.2251)) and unknown gene | -
R Butane 2 3 diol NAD oxidoreductase | NAD + BDOH <-> NADH + H+ + ACTN | cytosol_0 | 1.1.1.4 | (kb|g.613.peg.2050) or (kb|g.613.peg.2082) | -
Acetoin:NAD+ oxidoreductase | NAD + ACTN <-> NADH + H+ + DTYL | cytosol_0 | 1.1.1.-, 1.1.1.304, 1.1.1.5 | kb|g.613.peg.2050 | -

Genes: kb|g.613.peg.2050, kb|g.613.peg.1064, kb|g.613.peg.2251, kb|g.613.peg.2082